Transport in an organism or community that the file does not name
Subsystem of Model Exported from COBRA Toolbox (duartetorreserick/Genome-scale_metabolic_reconstruction), a genome-scale metabolic model of an organism or community that the file does not name. It holds 46 reactions.
The model file names no subsystems; reactions are grouped by the subsystem or pathway that their identifiers have in BiGG, VMH, KEGG or MetaCyc, so a group may be only a fragment of its pathway.

reaction | equation | compartment | EC | gene rule | PMID
TransporteL-tyrosine exchange | L-tyrosine [extracellular space] <-> L-tyrosine [cytosol] | several | - | - | -
Transportecholine exchange | choline [extracellular space] <-> choline [cytosol] | several | - | - | -
Transporteoxygen exchange | oxygen [extracellular space] <-> oxygen [cytosol] | several | - | - | -
TransporteL-asparagine exchange | L-asparagine [extracellular space] <-> L-asparagine [cytosol] | several | - | - | -
Transportepalmitate exchange | palmitate [extracellular space] <-> palmitate [cytosol] | several | - | - | -
Transportenitrate exchange | nitrate [extracellular space] <-> nitrate [cytosol] | several | - | - | -
TransporteL-valine exchange | L-valine [extracellular space] <-> L-valine [cytosol] | several | - | - | -
Transportebeta-D-fructofuranose exchange | beta-D-fructofuranose [extracellular space] <-> beta-D-fructofuranose [cytosol] | several | - | - | -
TransporteL-aspartate exchange | L-aspartate [extracellular space] <-> L-aspartate [cytosol] | several | - | - | -
TransporteH+ exchange | H+ [extracellular space] <-> H+ [cytosol] | several | - | - | -
TransporteL-phenylalanine exchange | L-phenylalanine [extracellular space] <-> L-phenylalanine [cytosol] | several | - | - | -
TransporteL-histidine exchange | L-histidine [extracellular space] <-> L-histidine [cytosol] | several | - | - | -
Transporteoleate exchange | oleate [extracellular space] <-> oleate [cytosol] | several | - | - | -
TransporteL-proline exchange | L-proline [extracellular space] <-> L-proline [cytosol] | several | - | - | -
Transporte(S)-malate exchange | (S)-malate [extracellular space] <-> (S)-malate [cytosol] | several | - | - | -
TransporteL-serine exchange | L-serine [extracellular space] <-> L-serine [cytosol] | several | - | - | -
Transportesuccinate exchange | succinate [extracellular space] <-> succinate [cytosol] | several | - | - | -
TransporteL-cysteine exchange | L-cysteine [extracellular space] <-> L-cysteine [cytosol] | several | - | - | -
TransporteL-isoleucine exchange | L-isoleucine [extracellular space] <-> L-isoleucine [cytosol] | several | - | - | -
Transporteglycine exchange | glycine [extracellular space] <-> glycine [cytosol] | several | - | - | -
Transportesulfate exchange | sulfate [extracellular space] <-> sulfate [cytosol] | several | - | - | -
TransporteFAD exchange | FAD [extracellular space] <-> FAD [cytosol] | several | - | - | -
TransporteL-threonine exchange | L-threonine [extracellular space] <-> L-threonine [cytosol] | several | - | - | -
Transportecitrate exchange | citrate [extracellular space] <-> citrate [cytosol] | several | - | - | -
TransporteL-tryptophan exchange | L-tryptophan [extracellular space] <-> L-tryptophan [cytosol] | several | - | - | -
TransporteL-glutamine exchange | L-glutamine [extracellular space] <-> L-glutamine [cytosol] | several | - | - | -
TransporteL-methionine exchange | L-methionine [extracellular space] <-> L-methionine [cytosol] | several | - | - | -
TransporteCO2 exchange | CO2 [extracellular space] <-> CO2 [cytosol] | several | - | - | -
TransporteL-ascorbate exchange | L-ascorbate [extracellular space] <-> L-ascorbate [cytosol] | several | - | - | -
Transportesucrose exchange | sucrose [extracellular space] <-> sucrose [cytosol] | several | - | - | -
Transportelinoleate exchange | linoleate [extracellular space] <-> linoleate [cytosol] | several | - | - | -
TransporteL-lysine exchange | L-lysine [extracellular space] <-> L-lysine [cytosol] | several | - | - | -
Transportepyridoxal 5'-phosphate exchange | pyridoxal 5'-phosphate [extracellular space] <-> pyridoxal 5'-phosphate [cytosol] | several | - | - | -
Transportebeta-D-glucopyranose exchange | beta-D-glucopyranose [extracellular space] <-> beta-D-glucopyranose [cytosol] | several | - | - | -
TransporteL-glutamate exchange | L-glutamate [extracellular space] <-> L-glutamate [cytosol] | several | - | - | -
TransporteH2O exchange | H2O [extracellular space] <-> H2O [cytosol] | several | - | - | -
Transporte5,6,7,8-tetrahydrofolate exchange | 5,6,7,8-tetrahydrofolate [extracellular space] <-> 5,6,7,8-tetrahydrofolate [cytosol] | several | - | - | -
TransporteS-adenosyl-L-homocysteine exchange | S-adenosyl-L-homocysteine [extracellular space] <-> S-adenosyl-L-homocysteine [cytosol] | several | - | - | -
Transporteoxaloacetate exchange | oxaloacetate [extracellular space] <-> oxaloacetate [cytosol] | several | - | - | -
Transportephosphate exchange | phosphate [extracellular space] <-> phosphate [cytosol] | several | - | - | -
TransporteL-arginine exchange | L-arginine [extracellular space] <-> L-arginine [cytosol] | several | - | - | -
Transportestearate exchange | stearate [extracellular space] <-> stearate [cytosol] | several | - | - | -
TransporteL-alanine exchange | L-alanine [extracellular space] <-> L-alanine [cytosol] | several | - | - | -
Transportehydrogencarbonate exchange | hydrogencarbonate [extracellular space] <-> hydrogencarbonate [cytosol] | several | - | - | -
Transportemyo-inositol exchange | myo-inositol [extracellular space] <-> myo-inositol [cytosol] | several | - | - | -
TransporteL-leucine exchange | L-leucine [extracellular space] <-> L-leucine [cytosol] | several | - | - | -